One subsystem of Generated by homology with MetaCyc database (JunGeng/Microbiota-D3), a genome-scale metabolic model of Amedibacillus dolichus DSM 3991: 3 reactions and 3 genes.

reaction | equation | compartment | EC | gene rule | PMID
glycerol-3-phosphate dehydrogenase | glycerone phosphate + NADH-P-OR-NOP + H+ → sn-glycerol 3-phosphate + NAD(P)+ | system | 1.1.1.94 | EUBDOL_RS10100 | -
acyl phosphate:glycerol-3-phosphate acyltransferase | Acyl-Phosphates + sn-glycerol 3-phosphate → ACYL-SN-GLYCEROL-3P + phosphate | system | - | plsY | -
phosphatidate cytidylyltransferase;CTP:phosphatidate cytidyltransferase;CDP-diacylglycerol synthase | CTP + 1-acyl-2-hexadecenoyl-sn-glycero-3-phosphate + H+ → CDP-DAG + diphosphate | system | 2.7.7.41 | EUBDOL_RS05630 | -

Subsystem: CDP-diacylglycerol biosynthesis III